Butanoate metabolism in Cryptobacterium curtum DSM 15641
Subsystem of AGORA 1.03 Cryptobacterium curtum DSM 15641, a genome-scale metabolic model of Cryptobacterium curtum DSM 15641. It holds 3 reactions and 2 genes.

1. glutaryl-CoA dehydrogenase (GLUTCOADH2)
   Flavin adenine dinucleotide oxidized + glutaryl-CoA(5-) + proton -> crotonoyl-CoA(4-) + carbon dioxide + Flavin adenine dinucleotide reduced  (cytosol)

2. acyl-CoA dehydrogenase (butanoyl-CoA) (ACOAD1), EC 1.3.1.44, 1.3.1.9, 1.3.99.2
   crotonoyl-CoA(4-) + proton + Nicotinamide adenine dinucleotide - reduced <-> Butanoyl-CoA + Nicotinamide adenine dinucleotide  (cytosol)
   Genes: g.1643.peg.1262

3. acetoacetyl-CoA reductase reversible (PHPB2i)
   Acetoacetyl-CoA + proton + Nicotinamide adenine dinucleotide phosphate - reduced -> (S)-3-hydroxybutanoyl-CoA(4-) + Nicotinamide adenine dinucleotide phosphate  (cytosol)
   Genes: g.1643.peg.955 or g.1643.peg.955

Genes: g.1643.peg.1262, g.1643.peg.955